EMBL GEMs Faecalitalea cylindroides T2 87: Arginine and proline metabolism
Organism: Faecalitalea cylindroides T2 87
7 reactions and 5 genes.
The model file names no subsystems; reactions are grouped by the subsystem or pathway that their identifiers have in BiGG, VMH, KEGG or MetaCyc, so a group may be only a fragment of its pathway.

1. Carbamoyl-phosphate synthase (glutamine-hydrolysing) (CBPS), EC 6.3.5.5
   2 ATP + L-Glutamine + H2O + Bicarbonate -> 2 ADP + Carbamoyl phosphate + L-Glutamate + 2 H+ + Phosphate  (cytosol)
   Genes: WP_049940564.1 or (WP_015535930.1 and WP_049940564.1)

2. Glutamate 5-kinase (GLU5K), EC 2.7.2.11
   ATP + L-Glutamate -> ADP + L-Glutamate 5-phosphate  (cytosol)
   Genes: proB

3. Glutamate-5-semialdehyde dehydrogenase (G5SD), EC 1.2.1.41
   L-Glutamate 5-phosphate + H+ + Nicotinamide adenine dinucleotide phosphate - reduced -> L-Glutamate 5-semialdehyde + Nicotinamide adenine dinucleotide phosphate + Phosphate  (cytosol)
   Genes: WP_015535226.1

4. L-glutamate 5-semialdehyde dehydratase (spontaneous) (G5SADs)
   L-Glutamate 5-semialdehyde -> 1-Pyrroline-5-carboxylate + H+ + H2O  (cytosol)
   Genes: none (spontaneous)

5. Pyrroline-5-carboxylate reductase(nadh) (P5CRx), EC 1.5.99.8
   1-Pyrroline-5-carboxylate + 2 H+ + Nicotinamide adenine dinucleotide - reduced -> Nicotinamide adenine dinucleotide + L-Proline  (cytosol)

6. Putrescine Transaminase (PTRCTA), EC 2.6.1.82
   2-Oxoglutarate + Putrescine -> 4-Aminobutanal + L-Glutamate  (cytosol)

7. Aminobutyraldehyde dehydrogenase (ABUTD), EC 1.2.1.3
   4-Aminobutanal + H2O + Nicotinamide adenine dinucleotide -> 4-Aminobutanoate + 2 H+ + Nicotinamide adenine dinucleotide - reduced  (cytosol)
   Genes: WP_015535355.1

Genes: WP_015535355.1, WP_049940564.1, WP_015535930.1, WP_015535226.1, proB